# De Novo Triacylglycerol Biosynthesis TG(18:1(11Z)/24:1(15Z)/22:5(4Z,7Z,10Z,13Z,16Z)) (SMP0021914, PW022789)

Organism: Homo sapiens
Category: Metabolite Pathway / Metabolic

## Steps
1. NADH + Dihydroxyacetone phosphate + Hydrogen Ion => NAD + Glycerol 3-phosphate; enzyme: Glycerol-3-phosphate dehydrogenase [NAD(+)], cytoplasmic (GPD1)
2. Glycerol 3-phosphate + cis-Vaccenoyl-CoA => Coenzyme A + LPA(18:1(11Z)/0:0); enzyme: Glycerol-3-phosphate acyltransferase 1, mitochondrial (GPAM)
3. Nervonoyl-CoA + LPA(18:1(11Z)/0:0) => Coenzyme A + PA(18:1(11Z)/24:1(15Z)); enzyme: 1-acyl-sn-glycerol-3-phosphate acyltransferase alpha (AGPAT1)
4. Water + PA(18:1(11Z)/24:1(15Z)) => DG(18:1(11Z)/24:1(15Z)/0:0) + Phosphate; enzyme: Phosphatidate phosphatase LPIN1 (LPIN1)
5. Osbondoyl-CoA + DG(18:1(11Z)/24:1(15Z)/0:0) => Coenzyme A + TG(18:1(11Z)/24:1(15Z)/22:5(4Z,7Z,10Z,13Z,16Z)); enzyme: Diacylglycerol O-acyltransferase 1 (DGAT1)

## Linked pathways
Glycolysis via Dihydroxyacetone phosphate

## Proteins
Glycerol-3-phosphate acyltransferase 1, mitochondrial (GPAM, Q9HCL2); Glycerol-3-phosphate dehydrogenase [NAD(+)], cytoplasmic (GPD1, P21695); 1-acyl-sn-glycerol-3-phosphate acyltransferase alpha (AGPAT1, Q99943); Diacylglycerol O-acyltransferase 1 (DGAT1, O75907); Phosphatidate phosphatase LPIN1 (LPIN1, Q14693)

## Metabolites
Coenzyme A; DG(18:1(11Z)/24:1(15Z)/0:0); Dihydroxyacetone phosphate; Glycerol 3-phosphate; Hydrogen Ion; LPA(18:1(11Z)/0:0); NAD; NADH; Nervonoyl-CoA; Osbondoyl-CoA; PA(18:1(11Z)/24:1(15Z)); Phosphate; TG(18:1(11Z)/24:1(15Z)/22:5(4Z,7Z,10Z,13Z,16Z)); Water; cis-Vaccenoyl-CoA

## Summary
A triglyceride (TG, triacylglycerol, TAG, or triacylglyceride) is an ester derived from glycerol and three fatty acids. Triglycerides are the main constituents of body fat in humans and other animals, as well as vegetable fat. They are also present in the blood to enable the bidirectional transference of adipose fat and blood glucose from the liver, and are a major component of human skin oils. (Wikipedia) De novo biosynthesis of triglycerides is also known as the phosphatidic acid pathway, and it is mainly associated with the liver and adipose tissue. All membrane-localized enzymes are coloured dark green in the image. First, dihydroxyacetone phosphate (or glycerone phosphate) from glycolysis is used by the cytosolic enzyme glycerol-3-phosphate dehydrogenase [NAD(+)] to synthesize sn-glycerol 3-phosphate. Second, the mitochondrial outer membrane enzyme glycerol-3-phosphate acyltransferase esterifies an acyl-group to the sn-1 position of sn-glycerol 3-phosphate to form 1-acyl-sn-glycerol 3-phosphate (lysophosphatidic acid or LPA). The next three steps are localized to the endoplasmic reticulum membrane. The enzyme 1-acyl-sn-glycerol-3-phosphate acyltransferase converts LPA into phosphatidic acid (1,2-diacyl-sn-glycerol 3-phosphate) by esterifying an acyl-group to the sn-2 position of the glycerol backbone. Next, magnesium-dependent phosphatidate phosphatase catalyzes the conversion of phosphatidic acid into diacylglycerol. Last, the enzyme diacylglycerol O-acyltransferase synthesizes triacylglycerol from diacylglycerol and a fatty acyl-CoA.

## References
PMID 18238778, PMID 21873652, PMID 16214399, PMID 8944226, PMID 24549054, PMID 7772607, PMID 14702039, PMID 17974005